AGORA2 Escherichia coli DEC15B: Butanoate metabolism
Organism: Escherichia coli DEC15B
9 reactions and 8 genes.

1. (S)-3-Hydroxybutanoyl-coa[c] 3-epimerase, EC 5.1.2.3
   (S)-3-hydroxybutanoyl-CoA(4-) <-> (R)-3-hydroxybutanoyl-CoA(4-)  (cytosol)
   Genes: (BE29_RS11780 or BE29_RS03900) or (BE29_RS03900 or BE29_RS11780)

2. Acetyl-CoA:acetoacetyl-CoA transferase, reversible, EC 2.8.3.8
   Acetoacetyl-CoA + Acetate <-> Acetoacetate + Acetyl-CoA  (cytosol)
   Genes: BE29_RS15550 and BE29_RS15550

3. (R)-3-Hydroxybutanoate:NAD+ oxidoreductase, EC 1.1.1.30
   (R)-3-hydroxybutyrate + Nicotinamide adenine dinucleotide <-> Acetoacetate + proton + Nicotinamide adenine dinucleotide - reduced  (cytosol)
   Genes: BE29_RS10100

4. Acetyl-CoA:butyrate-CoA transferase, reversible, EC 2.8.3.8
   Acetate + Butanoyl-CoA <-> Acetyl-CoA + Butyrate  (cytosol)
   Genes: BE29_RS15550 and BE29_RS15550

5. glutaryl-CoA dehydrogenase, EC 1.3.8.6
   Flavin adenine dinucleotide oxidized + glutaryl-CoA(5-) + proton -> crotonoyl-CoA(4-) + Carbon dioxide + Flavin adenine dinucleotide reduced  (cytosol)

6. acyl-CoA dehydrogenase (butanoyl-CoA), EC 1.3.8.1
   crotonoyl-CoA(4-) + proton + Nicotinamide adenine dinucleotide - reduced <-> Butanoyl-CoA + Nicotinamide adenine dinucleotide  (cytosol)
   Genes: BE29_RS23380

7. malate decarboxylating oxidoreductase (decarboxylating), EC 1.1.1.83
   D-Malate + Nicotinamide adenine dinucleotide -> Carbon dioxide + Nicotinamide adenine dinucleotide - reduced + Pyruvate  (cytosol)
   Genes: BE29_RS14815 and BE29_RS14815

8. succinate-semialdehyde dehydrogenase (NAD), reversible, EC 1.2.1.16, 1.2.1.24
   Water + Nicotinamide adenine dinucleotide + Succinic semialdehyde <-> 2 proton + Nicotinamide adenine dinucleotide - reduced + Succinate  (cytosol)
   Genes: BE29_RS16520

9. succinate-semialdehyde dehydrogenase (NADP), reversible, EC 1.2.1.16
   Water + Nicotinamide adenine dinucleotide phosphate + Succinic semialdehyde <-> 2 proton + Nicotinamide adenine dinucleotide phosphate - reduced + Succinate  (cytosol)
   Genes: BE29_RS10485